staphylopine biosynthesis in an organism or community that the file does not name
Subsystem of CG (cumbof/muODE), a genome-scale metabolic model of an organism or community that the file does not name. It holds 5 reactions and 12 genes.

1. glutamine racemase, EC 5.1.1.10, 5.1.1.1
   L-Glutamine ⇌ D-Glutamine  (cytosol)
   Genes: CP102272_1_2272 or CP102272_1_2356 or CP102272_1_2818 or CP102272_1_345 or CP102272_1_3460 or CP102272_1_3688 or CP102272_1_4278 or CP102272_1_501 or CP102272_1_5413 or CP102272_1_5432 or CP102272_1_5495 or CP102272_1_904
   KEGG R00579; MetaNetX MNXR106589

2. serine racemase, EC 5.1.1.10, 5.1.1.1
   L-Serine ⇌ D-Serine  (cytosol)
   Genes: CP102272_1_2272 or CP102272_1_2356 or CP102272_1_2818 or CP102272_1_345 or CP102272_1_3460 or CP102272_1_3688 or CP102272_1_4278 or CP102272_1_501 or CP102272_1_5413 or CP102272_1_5432 or CP102272_1_5495 or CP102272_1_904
   KEGG R00589; MetaNetX MNXR104348

3. ornithine racemase, EC 5.1.1.10, 5.1.1.1
   Ornithine ⇌ D-Ornithine  (cytosol)
   Genes: CP102272_1_2272 or CP102272_1_2356 or CP102272_1_2818 or CP102272_1_345 or CP102272_1_3460 or CP102272_1_3688 or CP102272_1_4278 or CP102272_1_501 or CP102272_1_5413 or CP102272_1_5432 or CP102272_1_5495 or CP102272_1_904
   KEGG R00672; MetaNetX MNXR106636

4. 2-Amino-3-mercaptopropionic acid racemase, EC 5.1.1.10, 5.1.1.1
   L-Cysteine ⇌ D-Cysteine  (cytosol)
   Genes: CP102272_1_2272 or CP102272_1_2356 or CP102272_1_2818 or CP102272_1_345 or CP102272_1_3460 or CP102272_1_3688 or CP102272_1_4278 or CP102272_1_501 or CP102272_1_5413 or CP102272_1_5432 or CP102272_1_5495 or CP102272_1_904
   KEGG R00903; MetaNetX MNXR106740

5. amino-acid racemase, EC 5.1.1.10, 5.1.1.1
   L-Amino acid ⇌ D-Amino acid  (cytosol)
   Genes: CP102272_1_2272 or CP102272_1_2356 or CP102272_1_2818 or CP102272_1_345 or CP102272_1_3460 or CP102272_1_3688 or CP102272_1_4278 or CP102272_1_501 or CP102272_1_5413 or CP102272_1_5432 or CP102272_1_5495 or CP102272_1_904
   KEGG R01265; MetaNetX MNXR106895

Genes: CP102272_1_2272, CP102272_1_2356, CP102272_1_2818, CP102272_1_345, CP102272_1_3460, CP102272_1_3688, CP102272_1_4278, CP102272_1_501, CP102272_1_5413, CP102272_1_5432, CP102272_1_5495, CP102272_1_904